target_model_Cluster22_nrps (kaist-sbml/gem), a genome-scale metabolic model of an organism or community that the file does not name: subsystems with one or two reactions

Glyoxylate Metabolism
- 2 Glyoxylate + H+ => 2-Hydroxy-3-oxopropanoate + CO2 in the cytoplasm. glyoxalate carboligase (EC 4.1.1.47), encoded by SAP1_RS09630 or SAP1_RS10960 or SAP1_RS10705 or SAP1_RS14280.
- ATP + (R)-Glycerate => ADP + 3-Phospho-D-glycerate + H+ in the cytoplasm. glycerate kinase (EC 2.7.1.31), encoded by SAP1_RS10140.

Ubiquinone and other terpenoid-quinone biosynthesis
- Homogentisate + CO2 <=> O2 + 3-(4-Hydroxyphenyl)pyruvate in the cytoplasm. 4-Hydroxyphenylpyruvate:oxygen oxidoreductase (hydroxylating,decarboxylating), encoded by SAP1_RS09405.

Nicotinate and nicotinamide metabolism
- H+ + ADP + NMN <=> ATP + beta-nicotinamide D-riboside in the cytoplasm. ATP:N-ribosylnicotinamide 5'-phosphotransferase, encoded by SAP1_RS28725 or SAP1_RS14610 or SAP1_RS36265 or SAP1_RS20960 or SAP1_RS09850 or SAP1_RS10340 or SAP1_RS25750 or SAP1_RS27395 or SAP1_RS10775 or SAP1_RS26900 or SAP1_RS03805 or SAP1_RS34605 or SAP1_RS10420 or SAP1_RS09230 or SAP1_RS38905 or SAP1_RS20760 or SAP1_RS06260 or SAP1_RS36545 or SAP1_RS24580 or SAP1_RS08740 or SAP1_RS16955 or SAP1_RS06860 or SAP1_RS01550 or SAP1_RS22915 or SAP1_RS00775 or SAP1_RS11455 or SAP1_RS21140 or SAP1_RS22810 or SAP1_RS00735 or SAP1_RS17840 or SAP1_RS29755 or SAP1_RS13095 or SAP1_RS09845 or SAP1_RS16335 or SAP1_RS25930 or SAP1_RS26885 or SAP1_RS23175 or SAP1_RS17900 or SAP1_RS05765 or SAP1_RS17225 or SAP1_RS32265 or SAP1_RS19630 or SAP1_RS29110 or SAP1_RS20455 or SAP1_RS36760 or SAP1_RS10440 or SAP1_RS35360 or SAP1_RS17780.

Zeatin biosynthesis
- Prenal + Reduced + Adenine <=> H2O + A + N6-(delta2-Isopentenyl)-adenine in the cytoplasm. N6-dimethylallyladenine:(acceptor) oxidoreductase, encoded by SAP1_RS12615.
- tRNA + Diphosphate <=> tRNA + Dimethylallyl diphosphate in the cytoplasm. delta2-isopentenyl-diphosphate:tRNA isopentenyltransferase, encoded by SAP1_RS12945.

Sulfur metabolism
- H2O + Sulfite + FMN + Aldehyde + 2 H+ <=> O2 + Reduced FMN + Alkanesulfonate in the cytoplasm. alkanesulfonate, reduced-FMN:oxygen oxidoreductase, encoded by SAP1_RS06535 or SAP1_RS08310.

Atrazine degradation
- 2-Chloro-4-hydroxy-6-amino-1,3,5-triazine + H2O <=> H+ + Ammelide + Chloride in the cytoplasm. 4-(ethylamino)-2-hydroxy-6-(isopropylamino)-1,3,5-triazine ethylaminohydrolase, encoded by SAP1_RS10650.
- 4-ethylamino-6-isopropylamino-1,3,5-triazin-2-ol + H+ + H2O <=> N-Isopropylammelide + Ethylamine in the cytoplasm. 4-(Ethylamino)-2-hydroxy-6-(isopropylamino)-1,3,5-triazine ethylaminohydrolase, encoded by SAP1_RS10650.

beta-Alanine metabolism
- H2O + propane-1,3-diamine + O2 <=> Ammonium + 3-ammoniopropanal + Hydrogen peroxide in the cytoplasm. primary-amine oxidase, encoded by SAP1_RS11320.
- H2O + acryloyl-CoA(4-) <=> 3-hydroxypropanoyl-CoA(4-) in the cytoplasm. 3-Hydroxypropionyl-CoA hydro-lyase, encoded by SAP1_RS07250 or SAP1_RS12150 or SAP1_RS37175 or SAP1_RS06730 or SAP1_RS32015 or SAP1_RS04095.

Inositol phosphate metabolism
- H2O + 1-phosphatidyl-myo-inositol <=> 1D-myo-Inositol 1-phosphate + 1,2-diacyl-sn-glycerol in the cytoplasm. 1-Phosphatidyl-D-myo-inositol inositolphosphohydrolase, encoded by SAP1_RS09095 or SAP1_RS30845.
- 1D-myo-inositol 4-phosphate(2-) + H2O <=> myo-Inositol + Phosphate in the cytoplasm. 1D-myo-inositol 4-phosphate phosphohydrolase, encoded by SAP1_RS02365 or SAP1_RS10245.

Glycosphingolipid biosynthesis - globo series
- D-Galactose + beta-D-Galactosyl-(1->4)-beta-D-glucosyl-(1<->1)-ceramide <=> H2O + alpha-D-Galactosyl-(1->4)-beta-D-galactosyl-(1->4)-beta-D-glucosyl-(1<->1)-ceramide in the cytoplasm. R05961, encoded by SAP1_RS07870 or SAP1_RS08725 or SAP1_RS05935 or SAP1_RS37435.

Arachidonic acid metabolism
- phosphatidylcholine + H2O <=> 1-Acyl-sn-glycero-3-phosphocholine + arachidonate in the cytoplasm. phosphatidylcholine 2-acylhydrolase, encoded by SAP1_RS29895 or SAP1_RS05900 or SAP1_RS17315 or SAP1_RS36460 or SAP1_RS11110 or SAP1_RS35725 or SAP1_RS20135 or SAP1_RS10390 or SAP1_RS37660 or SAP1_RS32870 or SAP1_RS10980 or SAP1_RS08710 or SAP1_RS18205 or SAP1_RS33890 or SAP1_RS26820.

Nitrotoluene degradation
- 2,4-Diamino-6-nitrotoluene <=> 2,4-Diamino-6-hydroxylaminotoluene in the cytoplasm. rxn07824, encoded by SAP1_RS37935.
- 2,4-Diamino-6-nitrotoluene + Acetyl-CoA <=> CoA + 4-Acetamido-2-amino-6-nitrotoluene in the cytoplasm. acetyl-CoA:2,4-diamino-6-nitrotoluene N-acetyltransferase, encoded by SAP1_RS28760.

Arginine and proline metabolism
- 4-guanidiniumylbutanamide(1+) + H2O <=> 4-guanidinobutanoic acid zwitterion + Ammonium in the cytoplasm. 4-Guanidinobutanamide amidohydrolase, encoded by SAP1_RS37820 or SAP1_RS34500.

Biosynthesis of unsaturated fatty acids
- (2E,6Z,9Z,12Z,15Z,18Z,21Z)-Tetracosahepta-2,6,9,12,15,18,21-enoyl-CoA + FADH2 <=> (6Z,9Z,12Z,15Z,18Z,21Z)-tetracosahexaenoyl-CoA + FAD in the cytoplasm. rxn07724, encoded by SAP1_RS19200.
- (2E,6Z,9Z,12Z,15Z,18Z)-Tetracosahexa-2,6,9,12,15,18-enoyl-CoA + FADH2 <=> (6Z,9Z,12Z,15Z,18Z)-Tetracosapentaenoyl-CoA + FAD in the cytoplasm. rxn07740, encoded by SAP1_RS19200.

Steroid degradation
- NADH + Cholest-4-en-3-one + H+ <=> NAD+ + cholesterol in the cytoplasm. cholesterol:NAD+ 3-oxidoreductase;, encoded by SAP1_RS07015 or SAP1_RS18250 or SAP1_RS36405 or SAP1_RS06325 or SAP1_RS17460.
- androstenedione <=> 5-Androstene-3,17-dione in the cytoplasm. 5-androstene-3,17-dione delta5-delta4-isomerase, encoded by SAP1_RS07015 or SAP1_RS18250 or SAP1_RS36405 or SAP1_RS06325 or SAP1_RS17460.

Histidine metabolism
- Ammonium + Urocanate <=> L-Histidine in the cytoplasm. L-histidine ammonia-lyase (urocanate-forming), encoded by SAP1_RS18170.

Drug metabolism - other enzymes
- N-Acetylisoniazid + CoA <=> Isoniazid + Acetyl-CoA in the cytoplasm. acetyl-CoA: isoniazid N-acetyltransferase, encoded by SAP1_RS28760.
- N,N'-Diacetylhydrazine + CoA <=> Acetyl-CoA + Acetylhydrazine in the cytoplasm. acetyl-CoA:acetylhydrazine N-acetyltransferase, encoded by SAP1_RS28760.

Synthesis and degradation of ketone bodies
- H+ + Acetoacetate <=> CO2 + Acetone in the cytoplasm. Acetoacetate carboxy-lyase (acetone-forming), encoded by SAP1_RS07245.

Styrene degradation
- acrylamide + H2O <=> Ammonium + acrylate in the cytoplasm. AMID5, encoded by SAP1_RS37820 or SAP1_RS34500.

Linoleic acid metabolism
- phosphatidylcholine + H2O <=> linoleate + 1-Acyl-sn-glycero-3-phosphocholine in the cytoplasm. phosphatidylcholine 2-acylhydrolase, encoded by SAP1_RS29895 or SAP1_RS05900 or SAP1_RS17315 or SAP1_RS36460 or SAP1_RS11110 or SAP1_RS35725 or SAP1_RS20135 or SAP1_RS10390 or SAP1_RS37660 or SAP1_RS32870 or SAP1_RS10980 or SAP1_RS08710 or SAP1_RS18205 or SAP1_RS33890 or SAP1_RS26820.

Geraniol degradation
- (2E)-5-Methylhexa-2,4-dienoyl-CoA + H2O <=> 3-Hydroxy-5-methylhex-4-enoyl-CoA in the cytoplasm. 3-hydroxy-5-methylhex-4-enoyl-CoA hydro-lyase, encoded by SAP1_RS07250 or SAP1_RS12150 or SAP1_RS37175 or SAP1_RS06730 or SAP1_RS32015 or SAP1_RS04095.

Pyruvate metabolism
- H2O + Acetyl phosphate <=> Acetate + H+ + Phosphate in the cytoplasm. Acetyl phosphate phosphohydrolase, encoded by SAP1_RS37980.

Benzoate degradation
- H2O + NADP+ + 3,4-Dihydroxybenzoate <=> 4-hydroxybenzoate + O2 + H+ + NADPH in the cytoplasm. 4-hydroxybenzoate,NADPH:oxygen oxidoreductase (3-hydroxylating), encoded by SAP1_RS18235.
- 5-Oxo-4,5-dihydrofuran-2-acetate <=> (S)-5-Oxo-2,5-dihydrofuran-2-acetate in the cytoplasm. (S)-5-oxo-2,5-dihydrofuran-2-acetate delta3-delat2-isomerase, encoded by SAP1_RS08120.

Riboflavin metabolism
- 2 Quinone + 2 H2O <=> O2 + 2 hydroquinone in the cytoplasm. Hydroquinone:oxygen oxidoreductase, encoded by SAP1_RS06205.

Streptomycin biosynthesis
- 1D-myo-inositol 3-phosphate(2-) + H2O <=> myo-Inositol + Phosphate in the cytoplasm. 1D-myo-inositol 3-phosphate phosphohydrolase, encoded by SAP1_RS02365 or SAP1_RS10245.
- dTDP-4-oxo-6-deoxy-D-glucose <=> dTDP-4-dehydro-6-deoxy-beta-L-mannose in the cytoplasm. dTDP-4-dehydro-6-deoxy-alpha-D-glucose 3,5-epimerase;, encoded by SAP1_RS05265.

Fatty acid biosynthesis
- O2 + Reduced + Octadecanoyl-ACP (n-C18:0ACP) <=> 2 H2O + A + cis-octadec-11-enoyl-[acyl-carrier protein] (n-C18:1) in the cytoplasm. Acyl-[acyl-carrier-protein],hydrogen-donor:oxygen oxidoreductase, encoded by SAP1_RS08975.
- 2 H2O + A + Hexadecenoyl-[acyl-carrier <=> O2 + Reduced + Hexadecanoyl-[acp] in the cytoplasm. rxn12017, encoded by SAP1_RS08975.

Biosynthesis of 12-, 14- and 16-membered macrolides
- 6 NADPH + 12 H+ + Propanoyl-CoA + 6 (S)-Methylmalonyl-CoA <=> 6 CO2 + H2O + 6-Deoxyerythronolide + 6 NADP+ + 7 CoA in the cytoplasm. propanoyl-CoA:(2S)-methylmalonyl-CoA malonyltransferase (cyclizing);, encoded by SAP1_RS02615 or SAP1_RS15090 or SAP1_RS15095 or SAP1_RS08255 or SAP1_RS12410 or SAP1_RS15075 or SAP1_RS02600 or SAP1_RS15105 or SAP1_RS15100 or SAP1_RS05215 or SAP1_RS05210 or SAP1_RS15110 or SAP1_RS02610 or SAP1_RS02595 or SAP1_RS05230 or SAP1_RS05235.

Ascorbate and aldarate metabolism
- L-ascorbate 6-phosphate + Protein <=> Monodehydroascorbate + Protein in the cytoplasm. rxn07486, encoded by SAP1_RS20335.

Glycosphingolipid biosynthesis - ganglio series
- H2O + D-Galactosyl-N-acetyl-D-galactosaminyl-(N-acetylneuraminyl)-D-galactosyl-D-glucosylceramide <=> D-Galactose + N-Acetyl-D-galactosaminyl-(N-acetylneuraminyl)-D-galactosyl-D-glucosylceramide in the cytoplasm. D-Galactosyl-N-acetyl-D-galactosaminyl-(N-acetylneuraminyl)-D-, encoded by SAP1_RS05390.

Fatty acid elongation
- H2O + trans-2,3-Dehydroacyl-CoA <=> (S)-3-hydroxyacyl-CoA(4-) in the cytoplasm. (3S)-3-hydroxyacyl-CoA hydro-lyase, encoded by SAP1_RS07250 or SAP1_RS12150 or SAP1_RS37175 or SAP1_RS06730 or SAP1_RS32015 or SAP1_RS04095.

Penicillin and cephalosporin biosynthesis
- Penicillin + H2O <=> Penicilloic in the cytoplasm. Penicillin hydrolase, encoded by SAP1_RS37190 or SAP1_RS34680 or SAP1_RS34085 or SAP1_RS23070 or SAP1_RS05715.

Glyoxylate and dicarboxylate metabolism
- H+ + Ferrocytochrome + CO2 <=> Formate + Ferricytochrome in the cytoplasm. Formate:ferricytochrome-b1 oxidoreductase, encoded by SAP1_RS10265.

Methane metabolism
- H+ + (2S)-2-phospholactate + GTP <=> Diphosphate + L-lactyl-2-diphospho-5'-guanosine in the cytoplasm. GTP:2-phospho-L-lactate guanylyltransferase, encoded by SAP1_RS23700 or SAP1_RS14000.

Caffeine metabolism
- 1,7-Dimethylxanthine <=> 5-Acetylamino-6-formylamino-3-methyluracil in the cytoplasm. rxn07730, encoded by SAP1_RS28760.

Limonene and pinene degradation
- H2O + cis-2-Methyl-5-isopropylhexa-2,5-dienoyl-CoA <=> 3-Hydroxy-2,6-dimethyl-5-methylene-heptanoyl-CoA in the cytoplasm. 3-hydroxy-2,6-dimethyl-5-methylene-heptanoyl-CoA hydro-lyase, encoded by SAP1_RS07250 or SAP1_RS12150 or SAP1_RS37175 or SAP1_RS06730 or SAP1_RS32015 or SAP1_RS04095.
- trans-2-Methyl-5-isopropylhexa-2,5-dienoyl-CoA + H2O <=> 3-Hydroxy-2,6-dimethyl-5-methylene-heptanoyl-CoA in the cytoplasm. trans-2-Methyl-5-isopropylhexa-2,5-dienoyl-CoA hydro-lyase, encoded by SAP1_RS07250 or SAP1_RS12150 or SAP1_RS37175 or SAP1_RS06730 or SAP1_RS32015 or SAP1_RS04095.

One carbon pool by folate
- H2O + 5,10-Methenyltetrahydrofolate <=> 5-Formyltetrahydrofolate + H+ in the cytoplasm. S-Aminomethyldihydrolipoylprotein:(6S)-tetrahydrofolate aminomethyltransferase (ammonia-forming), encoded by SAP1_RS20840 or SAP1_RS35800.

Other types of O-glycan biosynthesis
- Dolichyl phosphate D-mannose + omega-Agatoxin <=> Dolichyl + (Man)1(Ser/Thr)1 in the cytoplasm. R07620, encoded by SAP1_RS18620.

Isoquinoline alkaloid biosynthesis
- dopamine + H2O + NAD+ <=> H+ + NADH + tyramine + O2 in the cytoplasm. Monophenol,L-dopa:oxygen oxidoreductase, encoded by SAP1_RS06205.

Drug metabolism - cytochrome P450
- Aldophosphamide + Reduced glutathione <=> H2O + 4-Glutathionyl in the cytoplasm. 4-glutathionyl cyclophosphamide hydrolase, encoded by SAP1_RS38420 or SAP1_RS18920 or SAP1_RS35070 or SAP1_RS32965 or SAP1_RS27995 or SAP1_RS05850 or SAP1_RS31900 or SAP1_RS31705.